Aminobenzoate degradation in Alteromonas macleodii
Subsystem of MIT1002_PriorityList_SEED_model (C-CoMP-STC/GEM-mit1002), a genome-scale metabolic model of Alteromonas macleodii. It holds 5 reactions and 6 genes.
The model file names no subsystems; reactions are grouped by the subsystem or pathway that their identifiers have in BiGG, VMH, KEGG or MetaCyc, so a group may be only a fragment of its pathway.

reaction | equation | compartment | EC | gene rule | PMID
Acylamide aminohydrolase | H2O + Benzamide => NH3 + Benzoate | cytosol_0 | 3.5.1.4 | MIT1002_03954 | -
4-Nitrophenyl phosphate phosphohydrolase | H2O + 4-Nitrophenyl phosphate => Phosphate + PNP | cytosol_0 | 3.1.3.1, 3.1.3.2, 3.1.3.41 | MIT1002_02422 or MIT1002_00601 or MIT1002_03051 | -
4 hydroxybenzoate carboxy lyase phenol forming | H+ + 4-Hydroxybenzoate => CO2 + Phenol | cytosol_0 | 4.1.1.61 | MIT1002_00167 | -
rxn07627 | NADPH + O2 + H+ + Thiobenzamide => H2O + NADP + Thiobenzamide S-oxide | cytosol_0 | 1.14.13.- | MIT1002_02804 | -
rxn07628 | NADPH + O2 + H+ + Thiobenzamide S-oxide => H2O + NADP + Thiobenzamide S,S-dioxide | cytosol_0 | 1.14.13.- | MIT1002_02804 | -